BiGGr 562_14013, a genome-scale metabolic model of Escherichia coli (genome 562.14013): subsystems with one or two reactions
The model file names no subsystems; reactions are grouped by the subsystem or pathway that their identifiers have in BiGG, VMH, KEGG or MetaCyc, so a group may be only a fragment of its pathway.

Inorganic polyphosphates metabolism
- H2O + diphosphate(3-) -> hydron + 2 phosphate in the cytosol. inorganic diphosphatase, encoded by OPABBGCH_00840 or OPABBGCH_01112 or OPABBGCH_03959.

Vitamins & Cofactor Biosynthesis
- (S)-malate(2-) + NAD(1-) <-> hydron + NADH(2-) + oxaloacetate(2-) in the cytosol. malate dehydrogenase (EC 1.1.1.299, 1.1.1.37), encoded by OPABBGCH_00272.

Nicotinate and nicotinamide metabolism
- H2O + NAD(1-) -> adenosine 5'-monophosphate(2-) + 2 hydron + NMN(-) in the cytosol. NAD diphosphatase (EC 3.6.1.22, 3.6.1.9), encoded by OPABBGCH_04264 or OPABBGCH_01195.

Cell Wall/Membrane/Envelope Metabolism
- phosphonatoenolpyruvate + UDP-N-acetyl-alpha-D-glucosamine(2-) -> phosphate + UDP-N-acetyl-3-O-(1-carboxylatovinyl)-alpha-D-glucosamine(3-) in the cytosol. UDP-N-acetylglucosamine 1-carboxyvinyltransferase, encoded by OPABBGCH_00313.

Folate biosynthesis
- 2-amino-6-(hydroxymethyl)-7,8-dihydropteridin-4-ol + ATP(4-) -> (2-amino-4-hydroxy-7,8-dihydropteridin-6-yl)methyl diphosphate(3-) + adenosine 5'-monophosphate(2-) + hydron in the cytosol. 6-hydroxymethyl-dihydropterin pyrophosphokinase, encoded by OPABBGCH_03658.

Nucleotides and nucleic acids
- 2 H2O + dioxygen + 7H-purine-2,6,8-triol -> 1-(5-hydroxy-2-oxo-2,3-dihydroimidazol-4-yl)urea + CO2 + hydrogen peroxide in the cytosol. uricase (EC 1.7.3.3), no gene assigned.

Carbohydrate Metabolism
- ATP(4-) + D-tagatopyranose 1-phosphate(2-) -> ADP(3-) + hydron + D-tagatofuranose 1,6-bisphosphate(4-) in the cytosol. Phosphofructokinase, encoded by OPABBGCH_04345.

Pyrimidine metabolism
- L-aspartate(1-) + carbamoyl phosphate(2-) -> N-carbamoyl-L-aspartate(2-) + hydron + phosphate in the cytosol. aspartate carbamoyltransferase (EC 2.1.3.2), encoded by (OPABBGCH_03940 and OPABBGCH_03939) or OPABBGCH_03939.

Amino Acid Metabolism
- H2O + O-phosphonato-L-homoserine(2-) -> phosphate + L-threonine zwitterion in the cytosol. threonine synthase, encoded by OPABBGCH_03796.
- H2O + L-histidinol phosphate(1-) -> L-histidinol(1+) + phosphate in the cytosol. histidinol-phosphatase, encoded by OPABBGCH_01571.

Glycine, serine and threonine metabolism
- betaine aldehyde + H2O + NAD(1-) -> glycine betaine + 2 hydron + NADH(2-) in the cytosol. betaine-aldehyde dehydrogenase (EC 1.2.1.8), encoded by OPABBGCH_03476.

Alternate Carbon and Nitrogen source, Amines and Polyamines Metabolism
- betaine aldehyde + H2O + NADP(3-) -> glycine betaine + 2 hydron + NADPH(4-) in the cytosol. betaine-aldehyde dehydrogenase (EC 1.2.1.8), encoded by OPABBGCH_03476.

Galactose metabolism
- H2O + melibiose -> alpha-D-galactose + D-glucopyranose in the cytosol. a-galactosidase (melibiose) (EC 3.2.1.20, 3.2.1.22), encoded by OPABBGCH_04135.

Amino acids and related molecules
- H2O + 1-(5-phosphonato-beta-D-ribosyl)-5'-AMP(4-) -> 1-(5-phospho-beta-D-ribosyl)-5-[(5-phospho-beta-D-ribosylamino)methylideneamino]imidazole-4-carboxamide(4-) in the cytosol. phosphoribosyl-AMP cyclohydrolase (EC 3.5.4.19), encoded by OPABBGCH_01567.

ROS Detoxification
- 2 hydrogen peroxide -> 2 H2O + dioxygen in the cytosol. catalase (EC 1.11.1.21, 1.11.1.6), encoded by OPABBGCH_01881 or OPABBGCH_04317.

Other Amino Acid Metabolism
- choline + NAD(1-) -> betaine aldehyde + hydron + NADH(2-) in the cytosol. choline dehydrogenase (EC 1.1.1, 1.1.1.1), encoded by OPABBGCH_03477.

Carbohydrates and related molecules
- ATP(4-) + D-gluconate -> 6-phosphonatooxy-D-gluconate + ADP(3-) + hydron in the cytosol. gluconokinase (EC 2.7.1.12), encoded by OPABBGCH_00082 or OPABBGCH_03919.
- 2-hydroxy-3-oxopropanoate + hydron + NADH(2-) <-> D-glycerate + NAD(1-) in the cytosol. tartronate semialdehyde reductase (EC 1.1.1, 1.1.1.60), encoded by OPABBGCH_03274 or OPABBGCH_00375.

Alternate Carbon
- trans-aconitate(3-) + (S)-S-adenosyl-L-methionine -> (2E)-3-(methoxycarbonyl)pent-2-enedioate(2-) + S-adenosyl-L-homocysteine zwitterion in the cytosol. Trans-aconitate methyltransferase (EC 2.1.1.144), encoded by OPABBGCH_02123.
- trans-aconitate(3-) <-> cis-aconitate(3-) in the cytosol. aconitate isomerase (spontaneous) (EC 5.3.3.7), spontaneous (no gene).

Biomass and maintenance functions
- ATP(4-) + H2O -> ADP(3-) + hydron + phosphate in the cytosol. ATP maintenance requirement (EC 3.6.1.15, 3.6.1.3, 3.6.1.5), no gene assigned.

Glutathione metabolism
- 2 glutathionate(1-) + hydrogen peroxide -> glutathione disulfide(2-) + 2 H2O in the cytosol. glutathione peridoxase (EC 1.11.1.9), encoded by OPABBGCH_01902.

Vitamin B6 metabolism
- NADP(3-) + pyridoxine -> hydron + NADPH(4-) + pyridoxal in the cytosol. Pyridoxine:NADP+4-oxidoreductase (EC 1.1.1.65), encoded by OPABBGCH_02296.

Benzoate degradation
- coenzyme A(4-) + 3-oxoadipyl-CoA(5-) -> acetyl-CoA(4-) + succinyl-CoA(5-) in the cytosol. 3-oxoadipyl-CoA thiolase (EC 2.3.1.16, 2.3.1.174), encoded by GAP.